AGORA 1.03 Anaerostipes hadrus DSM 3319: Vitamin B2 metabolism
Organism: Anaerostipes hadrus DSM 3319
9 reactions and 14 genes.

1. 3,4-Dihydroxy-2-butanone-4-phosphate synthase, EC 4.1.99.12
   D-ribulose 5-phosphate(2-) -> 3,4-dihydroxy-2-butanone 4-phosphate + Formate + proton  (cytosol)
   Genes: (g.32259.CDS.2440 or g.32259.CDS.1052 or g.32259.CDS.422) and (g.32259.CDS.2440 or g.32259.CDS.1052 or g.32259.CDS.422)

2. riboflavin synthase, EC 2.5.1.78, 2.5.1.9
   4-(1-D-Ribitylamino)-5-aminouracil + 3,4-dihydroxy-2-butanone 4-phosphate -> 6,7-Dimethyl-8-(1-D-ribityl)lumazine + 2 Water + hydrogenphosphate  (cytosol)
   Genes: g.32259.CDS.82

3. riboflavin synthase, EC 2.5.1.9
   2 6,7-Dimethyl-8-(1-D-ribityl)lumazine -> 4-(1-D-Ribitylamino)-5-aminouracil + Riboflavin  (cytosol)
   Genes: g.32259.CDS.964

4. Riboflavin Kinase, EC 2.7.1.26
   ATP + Riboflavin -> ADP + FMN + proton  (cytosol)
   Genes: g.32259.CDS.1484 and g.32259.CDS.1484

5. FMN Adenylyltransferase, EC 2.7.7.2
   ATP + FMN + proton -> Flavin adenine dinucleotide oxidized + Diphosphate  (cytosol)
   Genes: g.32259.CDS.1484 and g.32259.CDS.1484

6. GTP cyclohydrolase II
   GTP + 3 Water -> 2,5-Diamino-6-hydroxy-4-(5-phosphoribosylamino)-pyrimidine + Formate + 2 proton + Diphosphate  (cytosol)
   Genes: g.32259.CDS.2440 or g.32259.CDS.1052 or g.32259.CDS.422

7. diaminohydroxyphosphoribosylaminopyrimidine deaminase
   2,5-Diamino-6-hydroxy-4-(5-phosphoribosylamino)-pyrimidine + Water + proton -> 5-Amino-6-(5-phosphoribosylamino)uracil + Ammonium  (cytosol)
   Genes: g.32259.CDS.42 and g.32259.CDS.42

8. 5-amino-6-(5-phosphoribosylamino)uracil reductase, EC 1.1.1.193
   5-Amino-6-(5-phosphoribosylamino)uracil + proton + Nicotinamide adenine dinucleotide phosphate - reduced -> 5-Amino-6-(5-phosphoribitylamino)uracil + Nicotinamide adenine dinucleotide phosphate  (cytosol)
   Genes: g.32259.CDS.42

9. GTP diphosphokinase, EC 2.7.6.5
   ATP + GTP -> AMP + Guanosine 3-diphosphate 5-triphosphate + proton  (cytosol)
   Genes: (g.32259.CDS.207 or g.32259.CDS.461) or (g.32259.CDS.1318 or g.32259.CDS.445 or g.32259.CDS.781 or g.32259.CDS.2274 or g.32259.CDS.2292)